Alternate Carbon in an organism or community that the file does not name
Subsystem of 49688 (SBRG/Pseudomonas_putida_GEMs), a genome-scale metabolic model of an organism or community that the file does not name. It holds 3 reactions and 3 genes.
The model file names no subsystems; reactions are grouped by the subsystem or pathway that their identifiers have in BiGG, VMH, KEGG or MetaCyc, so a group may be only a fragment of its pathway.

- Trans-Aconitate + S-Adenosyl-L-methionine => E-3-carboxy-2-pentenedioate 6-methyl ester + S-Adenosyl-L-homocysteine in the cytosol. Trans aconitate methyltransferase (EC 2.1.1.144), encoded by PP_2545.
- D-Mannose <=> D-Glucose in the cytosol. Manose epimerase, encoded by PP_1014.
- H2O + Ring 1,2-epoxyphenylacetyl-CoA => CoA + Ring 1 2 epoxyphenylacetate in the cytosol. Ring_1_2_epoxyphenylacetyl_CoA thioesterase, encoded by PP_3285.

Genes: PP_2545, PP_1014, PP_3285